AGORA2 Haemophilus sputorum CCUG 13788: Folate metabolism
Organism: Haemophilus sputorum CCUG 13788
29 reactions and 22 genes.
Reactions are grouped by the subsystem they have in other AGORA2 strains.

reaction | equation | compartment | EC | gene rule | PMID
4-amino-4-deoxychorismate synthase | chorismate + L-glutamine => 4-amino-4-deoxychorismate + L-glutamate | cytoplasm | 2.6.1.85 | 1035839.4.1753_21.peg or 1035839.4.1993_22.peg | -
4-aminobenzoate synthase | 4-amino-4-deoxychorismate => 4-Aminobenzoate + H+ + Pyruvate | cytoplasm | 4.1.3.38 | 1035839.4.1992.peg | -
dihydropteroate synthase | 2-Amino-4-hydroxy-6-hydroxymethyl-7,8-dihydropteridine + 4-Aminobenzoate => Dihydropteroate + H2O | cytoplasm | 2.5.1.15 | g.23371.CDS.496 | -
dihydrofolate synthase | ATP + Dihydropteroate + L-glutamate => ADP + 7,8-Dihydrofolate + H+ + phosphate | cytoplasm | 6.3.2.12 | 1035839.4.1462_11_19.peg | -
dihydrofolate reductase | 7,8-Dihydrofolate + NADP+ <=> Folate + NADPH | cytoplasm | 1.5.1.3 | g.23371.CDS.1784 | -
Dihydrofolate Reductase | 7,8-Dihydrofolate + H+ + NADPH <=> NADP+ + 5,6,7,8-Tetrahydrofolate | cytoplasm | 1.5.1.3 | 1035839.4.1676_12.peg | -
Folylpolyglutamate Synthetase | ATP + 4 L-glutamate + 5,6,7,8-Tetrahydrofolate => pentaglutamyl folate (THF) + ADP + 3 H2O + H+ + phosphate | cytoplasm | 6.3.2.17 | 1035839.4.peg.1462 | -
TetrahydrofolateL-glutamate gamma-ligase (ADP-forming) | ATP + L-glutamate + 5,6,7,8-Tetrahydrofolate => ADP + H+ + phosphate + Tetrahydrofolyl-[Glu](2) | cytoplasm | 6.3.2.17 | 1035839.4.1462_11_19.peg | -
Glutamate formiminotransferase (EC 2.1.2.5) @ Glutamate formyltransferase | 5-Formiminotetrahydrofolate + L-glutamate <=> N-Formimidoyl-L-glutamate + H+ + 5,6,7,8-Tetrahydrofolate | cytoplasm | 2.1.2.5 | g.23371.CDS.55 | -
Glycine Cleavage System | Glycine + NAD+ + 5,6,7,8-Tetrahydrofolate => CO2 + 5,10-Methylenetetrahydrofolate + NADH + Ammonium | cytoplasm | 2.1.2.10 | g.23371.CDS.1576 | -
methylenetetrahydrofolate reductase NADPH2 | 5-Methyltetrahydrofolate + NADP+ <=> 2 H+ + 5,10-Methylenetetrahydrofolate + NADPH | cytoplasm | 1.5.1.20 | g.23371.CDS.646 | -
Methylenetetrahydrofolate Dehydrogenase (NADP) | 5,10-Methylenetetrahydrofolate + NADP+ <=> 5,10-Methenyltetrahydrofolate + NADPH | cytoplasm | 1.5.1.5 | g.23371.CDS.1455 and g.23371.CDS.1455 | -
aminomethyltransferase | 5-formyltetrahydrofolate(2-) + H+ <=> H2O + 5,10-Methenyltetrahydrofolate | cytoplasm | - | g.23371.CDS.1576 | -
Methenyltetrahydrofolate Cyclohydrolase | H2O + 5,10-Methenyltetrahydrofolate <=> 10-Formyltetrahydrofolate + H+ | cytoplasm | 3.5.4.9 | g.23371.CDS.1455 and g.23371.CDS.1455 | -
Folylpolyglutamate Synthetase (10Fthf) | 10-Formyltetrahydrofolate + ATP + 4 L-glutamate => 10-formyltetrahydrofolate-[Glu](5) + ADP + 3 H2O + H+ + phosphate | cytoplasm | 6.3.2.17 | g.23371.CDS.1096 and g.23371.CDS.1096 | -
dihydropteroate synthase | 4-Aminobenzoate + 6-hydroxymethyl-dihydropterin pyrophosphate => Dihydropteroate + Diphosphate | cytoplasm | 2.5.1.15 | 1035839.4.peg.735 | -
dihydropteroate synthase | 2-Amino-4-hydroxy-6-hydroxymethyl-7,8-dihydropteridine diphosphate + 4-Aminobenzoate => Dihydropteroate + Diphosphate | cytoplasm | 2.5.1.15 | 1035839.4.735.peg | -
Meso-diaminopimelate D-dehydrogenase | meso-2,6-Diaminoheptanedioate + H2O + NADP+ <=> H+ + L-2-Amino-6-oxopimelate + NADPH + Ammonium | cytoplasm | 1.4.1.16 | 1035839.4.14.peg | -
Dihydroneopterin triphosphate pyrophosphatase | 7,8-dihydroneopterin 3-triphosphate(4-) + H2O => Dihydroneopterin monophosphate + H+ + Diphosphate | cytoplasm | 3.6.1.- | - | -
Dihydroneopterin monophosphate dephosphorylase | Dihydroneopterin monophosphate + H2O => Dihydroneopterin + phosphate | cytoplasm | 3.6.1.- | - | -
dihydroneopterin aldolase | Dihydroneopterin => 2-Amino-4-hydroxy-6-hydroxymethyl-7,8-dihydropteridine + glycolaldehyde | cytoplasm | 4.1.2.25 | 1035839.4.1804_7.peg | -
2-amino-4-hydroxy-6-hydroxymethyldihydropteridine diphosphokinase | 2-Amino-4-hydroxy-6-hydroxymethyl-7,8-dihydropteridine + ATP => 2-Amino-4-hydroxy-6-hydroxymethyl-7,8-dihydropteridine diphosphate + AMP + H+ | cytoplasm | 2.7.6.3 | 1035839.4.1445.peg | -
dihydroneopterin aldolase | Dihydroneopterin => 6-hydroxymethyl dihydropterin + glycolaldehyde | cytoplasm | 4.1.2.25 | 1035839.4.peg.1804 | -
6-hydroxymethyl-dihydropterin pyrophosphokinase | 6-hydroxymethyl dihydropterin + ATP => 6-hydroxymethyl-dihydropterin pyrophosphate + AMP + H+ | cytoplasm | 2.7.6.3 | 1035839.4.peg.1445 | -
5-Formethyltetrahydrofolate Cyclo-Ligase | 5-formyltetrahydrofolate(2-) + ATP => ADP + 5,10-Methenyltetrahydrofolate + phosphate | cytoplasm | 6.3.3.2 | g.23371.CDS.1698 | -
GTP 7, 8-8, 9-Dihydrolase | GTP + H2O => Formamidopyrimidine nucleoside triphosphate | cytoplasm | 3.5.4.16 | g.23371.CDS.1343 | -
Formamidopyrimidine Nucleoside Triphosphate 7, 8-8, 9-Dihydrolase | Formamidopyrimidine nucleoside triphosphate + H2O => 2,5-Diaminopyrimidine nucleoside triphosphate + Formate + H+ | cytoplasm | 3.5.4.16 | g.23371.CDS.1343 | -
GTP 7, 8-8, 9-Dihydrolase | 2,5-Diaminopyrimidine nucleoside triphosphate => 2,5-Diamino-6-(5-triphosphoryl-3,4-trihydroxy-2-oxopentyl)- amino-4-oxopyrimidine | cytoplasm | 3.5.4.16 | g.23371.CDS.1343 | -
2-Amino-4-Hydroxy-6- (Erythro-1, 2, 3-Trihydroxypropyl) Dihydropteridine Triphosphate 7, 8-8, 9-Dihydrolase | 7,8-dihydroneopterin 3-triphosphate(4-) + H2O => 2,5-Diamino-6-(5-triphosphoryl-3,4-trihydroxy-2-oxopentyl)- amino-4-oxopyrimidine | cytoplasm | 3.5.4.16 | g.23371.CDS.1343 | -